AGORA 1.03 Clostridium nexile DSM 1787: Unassigned
Organism: Clostridium nexile DSM 1787
4 reactions and 4 genes.

reaction | equation | compartment | EC | gene rule | PMID
Oxaloacetate Decarboxylase | H+ + Oxaloacetate → CO2 + pyruvate | cytosol | 1.1.1.38, 1.1.1.40, 4.1.1.3 | 500632.7.peg.2753 and 500632.7.peg.2754 | -
D-Glyceraldehyde:NAD+ Oxidoreductase Ec:1.2.1.3 | D-Glyceraldehyde + H2O + NAD+ ⇌ D-glycerate + 2 H+ + NADH | cytosol | - | 500632.7.peg.2439 | -
Isocitrate:NADP+ Oxidoreductase (Decarboxylating) Ec:1.1.1.42 | Isocitrate + NADP+ ⇌ oxalatosuccinate(3-) + H+ + NADPH | cytosol | 1.1.1.42 | 500632.7.peg.1599 | -
Oxalosuccinate:NADP+ Oxidoreductase (Decarboxylating) Ec:1.1.1.42 | oxalatosuccinate(3-) + H+ → 2-Oxoglutarate + CO2 | cytosol | 1.1.1.42 | 500632.7.peg.1599 | -

Genes: 500632.7.peg.2753, 500632.7.peg.2754, 500632.7.peg.1599, 500632.7.peg.2439